AGORA2 Bacillus cereus MC67: O-glycan degradation
Organism: Bacillus cereus MC67
5 reactions and 4 genes.

- CMP-N-acetyl-beta-neuraminate(2-) + ganglioside GM1 <-> CMP + GD1b + H+ in the cytosol. GD1b synthase, encoded by II3_RS17300.
- N-Acetyl-D-galactosaminyl-1,4-beta-N-acetylneuraminyl-2,3-alpha-D- galactosyl-1,4-beta-D-glucosylceramide + CMP-N-acetyl-beta-neuraminate(2-) <-> CMP + GD2 + H+ in the cytosol. GD2 synthase, encoded by II3_RS17300.
- CMP-N-acetyl-beta-neuraminate(2-) + GT1a <-> CMP + GQ1 + H+ in the cytosol. GQ1 synthase, encoded by II3_RS17300.
- CMP-N-acetyl-beta-neuraminate(2-) + N-acetylneuraminosyl-D-galactosyl-N-acetyl-D-galactosaminyl-(N-acetylneuraminosyl)-D-galactosyl-D-glucosylceramide dianion <-> CMP + GT1b + H+ in the cytosol. GT1b synthase, encoded by II3_RS17300.
- GT1b + H2O -> N-acetylneuraminate + GD1b in the cytosol. Sialidase, Cytosol (Neu2), encoded by II3_RS22875 or II3_RS22565 or II3_RS19475.

Genes: II3_RS17300, II3_RS22875, II3_RS22565, II3_RS19475